Biosynthesis of secondary metabolites - Shewanella baltica OS223 (part 1 of 3)
KEGG pathway sbp01110
Organism: Shewanella baltica OS223 (Prokaryotes > Bacteria > other Gammaproteobacteria > Shewanella)
Derived from the reference map by orthology, which does not show that the pathway is active here.
Class: Pathway map

[Heme biosynthesis, plants and bacteria, glutamate => heme (module M00121, complete in this genome)]
Step 1: L-Glutamate <=> L-Glutamyl-tRNA(Glu). tRNA(Glu) + L-Glutamate + ATP <=> L-Glutamyl-tRNA(Glu) + Diphosphate + AMP (R05578, EC 6.1.1.17). Catalysed by glutamyl-tRNA synthetase: Sbal223_1554.
Step 2: L-Glutamyl-tRNA(Glu) <=> (S)-4-Amino-5-oxopentanoate. L-Glutamyl-tRNA(Glu) + NADPH + H+ <=> (S)-4-Amino-5-oxopentanoate + tRNA(Glu) + NADP+ (R04109, EC 1.2.1.70). Catalysed by glutamyl-tRNA reductase: Sbal223_3547.
Step 3: (S)-4-Amino-5-oxopentanoate <=> 5-Aminolevulinate. 5-Aminolevulinate <=> (S)-4-Amino-5-oxopentanoate (R02272, EC 5.4.3.8). Catalysed by glutamate-1-semialdehyde 2,1-aminomutase: Sbal223_3153.
Step 4: 5-Aminolevulinate <=> Porphobilinogen. 2 5-Aminolevulinate <=> Porphobilinogen + 2 H2O (R00036, EC 4.2.1.24). Catalysed by porphobilinogen synthase: Sbal223_0436, Sbal223_2434.
Step 5: Porphobilinogen <=> Hydroxymethylbilane. 4 Porphobilinogen + H2O <=> Hydroxymethylbilane + 4 Ammonia (R00084, EC 2.5.1.61). Catalysed by hydroxymethylbilane synthase: Sbal223_3901.
Step 6: Hydroxymethylbilane <=> Uroporphyrinogen III. Hydroxymethylbilane <=> Uroporphyrinogen III + H2O (R03165, EC 4.2.1.75). Catalysed by uroporphyrinogen-III synthase: Sbal223_3902.
Step 7: Uroporphyrinogen III <=> Coproporphyrinogen III. Uroporphyrinogen III <=> Coproporphyrinogen III + 4 CO2 (R03197, EC 4.1.1.37). Catalysed by uroporphyrinogen decarboxylase: Sbal223_3846.
Step 8: Coproporphyrinogen III <=> Protoporphyrinogen IX. Coproporphyrinogen III + Oxygen <=> Protoporphyrinogen IX + 2 CO2 + 2 H2O (R03220, EC 1.3.3.3). Catalysed by coproporphyrinogen III oxidase: Sbal223_0037. Alternatively: Coproporphyrinogen III + 2 S-Adenosyl-L-methionine <=> Protoporphyrinogen IX + 2 CO2 + 2 L-Methionine + 2 5'-Deoxyadenosine (R06895, EC 1.3.98.3). Catalysed by oxygen-independent coproporphyrinogen III oxidase: Sbal223_4296.
Step 9: Protoporphyrinogen IX <=> Protoporphyrin. Protoporphyrinogen IX + 3 Quinone <=> Protoporphyrin + 3 Hydroquinone (R09489, EC 1.3.5.3). Catalysed by menaquinone-dependent protoporphyrinogen oxidase: Sbal223_0024, Sbal223_0026, Sbal223_0962.
Step 10: Protoporphyrin <=> Heme. Protoporphyrin + Fe2+ <=> Heme + 2 H+ (R00310, EC 4.98.1.1). Catalysed by protoporphyrin/coproporphyrin ferrochelatase: Sbal223_1342, Sbal223_1801.

[Valine/isoleucine biosynthesis, pyruvate => valine / 2-oxobutanoate => isoleucine (module M00019, complete in this genome)]
Step 1: Pyruvate <=> (S)-2-Acetolactate. (S)-2-Acetolactate + CO2 <=> 2 Pyruvate (R00226, EC 2.2.1.6). Catalysed by acetolactate synthase I/II/III large subunit: Sbal223_1404, Sbal223_1973, Sbal223_3934; acetolactate synthase I/III small subunit: Sbal223_1972; acetolactate synthase II small subunit: Sbal223_3933.
Step 2: (S)-2-Acetolactate <=> 3-Hydroxy-3-methyl-2-oxobutanoic acid (R05071, EC 1.1.1.86). Catalysed by ketol-acid reductoisomerase: Sbal223_3935.
Step 3: 3-Hydroxy-3-methyl-2-oxobutanoic acid <=> (R)-2,3-Dihydroxy-3-methylbutanoate. (R)-2,3-Dihydroxy-3-methylbutanoate + NADP+ <=> 3-Hydroxy-3-methyl-2-oxobutanoic acid + NADPH + H+ (R04440, EC 1.1.1.86). Catalysed by ketol-acid reductoisomerase: Sbal223_3935.
  Alternative to steps 2-3: (S)-2-Acetolactate => (R)-2,3-Dihydroxy-3-methylbutanoate. (R)-2,3-Dihydroxy-3-methylbutanoate + NADP+ <=> (S)-2-Acetolactate + NADPH + H+ (R04439, EC 1.1.1.86). Catalysed by ketol-acid reductoisomerase: Sbal223_3935.
Step 4: (R)-2,3-Dihydroxy-3-methylbutanoate <=> 3-Methyl-2-oxobutanoic acid. (R)-2,3-Dihydroxy-3-methylbutanoate <=> 3-Methyl-2-oxobutanoic acid + H2O (R04441, EC 4.2.1.9). Catalysed by dihydroxy-acid dehydratase: Sbal223_3932.
Step 5: 3-Methyl-2-oxobutanoic acid <=> L-Valine. L-Valine + 2-Oxoglutarate <=> 3-Methyl-2-oxobutanoic acid + L-Glutamate (R01214, EC 2.6.1.42). Catalysed by branched-chain amino acid aminotransferase: Sbal223_3951.
Step 6: New starting compound: 2-Oxobutanoate <=> (S)-2-Aceto-2-hydroxybutanoate. Pyruvate + 2-Oxobutanoate <=> (S)-2-Aceto-2-hydroxybutanoate + CO2 (R08648, EC 2.2.1.6). Catalysed by acetolactate synthase I/II/III large subunit: Sbal223_1404, Sbal223_1973, Sbal223_3934; acetolactate synthase I/III small subunit: Sbal223_1972; acetolactate synthase II small subunit: Sbal223_3933.
Step 7: (S)-2-Aceto-2-hydroxybutanoate <=> (R)-3-Hydroxy-3-methyl-2-oxopentanoate (R05069, EC 1.1.1.86). Catalysed by ketol-acid reductoisomerase: Sbal223_3935.
Step 8: (R)-3-Hydroxy-3-methyl-2-oxopentanoate <=> (R)-2,3-Dihydroxy-3-methylpentanoate. (R)-2,3-Dihydroxy-3-methylpentanoate + NADP+ <=> (R)-3-Hydroxy-3-methyl-2-oxopentanoate + NADPH + H+ (R05068, EC 1.1.1.86). Catalysed by ketol-acid reductoisomerase: Sbal223_3935.
Step 9: (R)-2,3-Dihydroxy-3-methylpentanoate <=> (S)-3-Methyl-2-oxopentanoic acid. (R)-2,3-Dihydroxy-3-methylpentanoate <=> (S)-3-Methyl-2-oxopentanoic acid + H2O (R05070, EC 4.2.1.9). Catalysed by dihydroxy-acid dehydratase: Sbal223_3932.
Step 10: (S)-3-Methyl-2-oxopentanoic acid <=> L-Isoleucine. L-Isoleucine + 2-Oxoglutarate <=> (S)-3-Methyl-2-oxopentanoic acid + L-Glutamate (R02199, EC 2.6.1.42). Catalysed by branched-chain amino acid aminotransferase: Sbal223_3951.

[Histidine biosynthesis, PRPP => histidine (module M00026, complete in this genome)]
Step 1: 5-Phospho-alpha-D-ribose 1-diphosphate <=> 1-(5-Phospho-D-ribosyl)-ATP. 1-(5-Phospho-D-ribosyl)-ATP + Diphosphate <=> ATP + 5-Phospho-alpha-D-ribose 1-diphosphate (R01071, EC 2.4.2.17). Catalysed by ATP phosphoribosyltransferase: Sbal223_1933.
Step 2: 1-(5-Phospho-D-ribosyl)-ATP <=> Phosphoribosyl-AMP. 1-(5-Phospho-D-ribosyl)-ATP + H2O <=> Phosphoribosyl-AMP + Diphosphate (R04035, EC 3.6.1.31). Catalysed by phosphoribosyl-AMP cyclohydrolase / phosphoribosyl-ATP pyrophosphohydrolase: Sbal223_1926.
Step 3: Phosphoribosyl-AMP <=> 5-(5-Phospho-D-ribosylaminoformimino)-1-(5-phosphoribosyl)-imidazole-4-carboxamide. Phosphoribosyl-AMP + H2O <=> 5-(5-Phospho-D-ribosylaminoformimino)-1-(5-phosphoribosyl)-imidazole-4-carboxamide (R04037, EC 3.5.4.19). Catalysed by phosphoribosyl-AMP cyclohydrolase / phosphoribosyl-ATP pyrophosphohydrolase: Sbal223_1926.
Step 4: 5-(5-Phospho-D-ribosylaminoformimino)-1-(5-phosphoribosyl)-imidazole-4-carboxamide <=> N-(5'-Phospho-D-1'-ribulosylformimino)-5-amino-1-(5''-phospho-D-ribosyl)-4-imidazolecarboxamide (R04640, EC 5.3.1.16). Catalysed by phosphoribosylformimino-5-aminoimidazole carboxamide ribotide isomerase: Sbal223_1928.
Step 5: N-(5'-Phospho-D-1'-ribulosylformimino)-5-amino-1-(5''-phospho-D-ribosyl)-4-imidazolecarboxamide <=> D-erythro-1-(Imidazol-4-yl)glycerol 3-phosphate. N-(5'-Phospho-D-1'-ribulosylformimino)-5-amino-1-(5''-phospho-D-ribosyl)-4-imidazolecarboxamide + L-Glutamine <=> D-erythro-1-(Imidazol-4-yl)glycerol 3-phosphate + 1-(5'-Phosphoribosyl)-5-amino-4-imidazolecarboxamide + L-Glutamate (R04558, EC 4.3.2.10). Catalysed by imidazole glycerol-phosphate synthase subunit HisF: Sbal223_1927; imidazole glycerol-phosphate synthase subunit HisH: Sbal223_1929.
Step 6: D-erythro-1-(Imidazol-4-yl)glycerol 3-phosphate <=> 3-(Imidazol-4-yl)-2-oxopropyl phosphate. D-erythro-1-(Imidazol-4-yl)glycerol 3-phosphate <=> 3-(Imidazol-4-yl)-2-oxopropyl phosphate + H2O (R03457, EC 4.2.1.19). Catalysed by imidazoleglycerol-phosphate dehydratase / histidinol-phosphatase: Sbal223_1930.
Step 7: 3-(Imidazol-4-yl)-2-oxopropyl phosphate <=> L-Histidinol phosphate. L-Histidinol phosphate + 2-Oxoglutarate <=> 3-(Imidazol-4-yl)-2-oxopropyl phosphate + L-Glutamate (R03243, EC 2.6.1.9). Catalysed by histidinol-phosphate aminotransferase: Sbal223_1931.
Step 8: L-Histidinol phosphate <=> L-Histidinol. L-Histidinol phosphate + H2O <=> L-Histidinol + Orthophosphate (R03013, EC 3.1.3.15). Catalysed by imidazoleglycerol-phosphate dehydratase / histidinol-phosphatase: Sbal223_1930.
Step 9: L-Histidinol <=> L-Histidinal. L-Histidinol + NAD+ <=> L-Histidinal + NADH + H+ (R03012, EC 1.1.1.23). Catalysed by histidinol dehydrogenase: Sbal223_1932.
Step 10: L-Histidinal <=> L-Histidine. L-Histidinal + H2O + NAD+ <=> L-Histidine + NADH + H+ (R01163, EC 1.1.1.23). Catalysed by histidinol dehydrogenase: Sbal223_1932.

[Riboflavin biosynthesis, plants and bacteria, GTP => riboflavin/FMN/FAD (module M00125, complete in this genome)]
Step 1: GTP <=> 2,5-Diamino-6-(5-phospho-D-ribosylamino)pyrimidin-4(3H)-one. GTP + 4 H2O <=> Formate + 2,5-Diamino-6-(5-phospho-D-ribosylamino)pyrimidin-4(3H)-one + 2 Orthophosphate (R00425, EC 3.5.4.25). Catalysed by GTP cyclohydrolase II: Sbal223_2690; 3,4-dihydroxy 2-butanone 4-phosphate synthase / GTP cyclohydrolase II: Sbal223_1213.
Step 2: 2,5-Diamino-6-(5-phospho-D-ribosylamino)pyrimidin-4(3H)-one <=> 5-Amino-6-(5'-phosphoribosylamino)uracil. 2,5-Diamino-6-(5-phospho-D-ribosylamino)pyrimidin-4(3H)-one + H2O <=> 5-Amino-6-(5'-phosphoribosylamino)uracil + Ammonia (R03459, EC 3.5.4.26). Catalysed by diaminohydroxyphosphoribosylaminopyrimidine deaminase / 5-amino-6-(5-phosphoribosylamino)uracil reductase: Sbal223_1211.
Step 3: 5-Amino-6-(5'-phosphoribosylamino)uracil <=> 5-Amino-6-(5'-phospho-D-ribitylamino)uracil. 5-Amino-6-(5'-phospho-D-ribitylamino)uracil + NADP+ <=> 5-Amino-6-(5'-phosphoribosylamino)uracil + NADPH + H+ (R03458, EC 1.1.1.193). Catalysed by diaminohydroxyphosphoribosylaminopyrimidine deaminase / 5-amino-6-(5-phosphoribosylamino)uracil reductase: Sbal223_1211.
Step 4: 5-Amino-6-(5'-phospho-D-ribitylamino)uracil <=> 5-Amino-6-(1-D-ribitylamino)uracil. 5-Amino-6-(5'-phospho-D-ribitylamino)uracil + H2O <=> 5-Amino-6-(1-D-ribitylamino)uracil + Orthophosphate (R07280, EC 3.1.3.104). Catalysed by FMN hydrolase / 5-amino-6-(5-phospho-D-ribitylamino)uracil phosphatase: Sbal223_3893.
Step 5: New starting compound: D-Ribulose 5-phosphate <=> L-3,4-Dihydroxybutan-2-one 4-phosphate. D-Ribulose 5-phosphate <=> L-3,4-Dihydroxybutan-2-one 4-phosphate + Formate (R07281, EC 4.1.99.12). Catalysed by 3,4-dihydroxy 2-butanone 4-phosphate synthase: Sbal223_0138; 3,4-dihydroxy 2-butanone 4-phosphate synthase / GTP cyclohydrolase II: Sbal223_1213.
Step 6: 5-Amino-6-(1-D-ribitylamino)uracil + L-3,4-Dihydroxybutan-2-one 4-phosphate <=> 6,7-Dimethyl-8-(D-ribityl)lumazine. 5-Amino-6-(1-D-ribitylamino)uracil + L-3,4-Dihydroxybutan-2-one 4-phosphate <=> 6,7-Dimethyl-8-(D-ribityl)lumazine + 2 H2O + Orthophosphate (R04457, EC 2.5.1.78). Catalysed by 6,7-dimethyl-8-ribityllumazine synthase: Sbal223_1214.
Step 7: 6,7-Dimethyl-8-(D-ribityl)lumazine <=> Riboflavin. 2 6,7-Dimethyl-8-(D-ribityl)lumazine <=> Riboflavin + 5-Amino-6-(1-D-ribitylamino)uracil (R00066, EC 2.5.1.9). Catalysed by riboflavin synthase: Sbal223_1212, Sbal223_2181.
Step 8: Riboflavin <=> FMN. ATP + Riboflavin <=> ADP + FMN (R00549, EC 2.7.1.26). Catalysed by riboflavin kinase / FMN adenylyltransferase: Sbal223_3236.
Step 9: FMN <=> FAD. ATP + FMN <=> Diphosphate + FAD (R00161, EC 2.7.7.2). Catalysed by riboflavin kinase / FMN adenylyltransferase: Sbal223_3236.

[Menaquinone biosynthesis, chorismate (+ polyprenyl-PP) => menaquinol (module M00116, complete in this genome)]
Step 1: Chorismate <=> Isochorismate (R01717, EC 5.4.4.2). Catalysed by menaquinone-specific isochorismate synthase: Sbal223_4256.
Step 2: Isochorismate <=> 2-Succinyl-5-enolpyruvyl-6-hydroxy-3-cyclohexene-1-carboxylate. Isochorismate + 2-Oxoglutarate <=> 2-Succinyl-5-enolpyruvyl-6-hydroxy-3-cyclohexene-1-carboxylate + CO2 (R08165, EC 2.2.1.9). Catalysed by 2-succinyl-5-enolpyruvyl-6-hydroxy-3-cyclohexene-1-carboxylate synthase: Sbal223_0179.
Step 3: 2-Succinyl-5-enolpyruvyl-6-hydroxy-3-cyclohexene-1-carboxylate <=> (1R,6R)-6-Hydroxy-2-succinylcyclohexa-2,4-diene-1-carboxylate. 2-Succinyl-5-enolpyruvyl-6-hydroxy-3-cyclohexene-1-carboxylate <=> (1R,6R)-6-Hydroxy-2-succinylcyclohexa-2,4-diene-1-carboxylate + Pyruvate (R08166, EC 4.2.99.20). Catalysed by 2-succinyl-6-hydroxy-2,4-cyclohexadiene-1-carboxylate synthase: Sbal223_0178.
Step 4: (1R,6R)-6-Hydroxy-2-succinylcyclohexa-2,4-diene-1-carboxylate <=> 2-Succinylbenzoate. 2-Succinylbenzoate + H2O <=> (1R,6R)-6-Hydroxy-2-succinylcyclohexa-2,4-diene-1-carboxylate (R04031, EC 4.2.1.113). Catalysed by o-succinylbenzoate synthase: Sbal223_0177.
Step 5: 2-Succinylbenzoate <=> 2-Succinylbenzoyl-CoA. ATP + 2-Succinylbenzoate + CoA <=> AMP + Diphosphate + 2-Succinylbenzoyl-CoA (R04030, EC 6.2.1.26). Catalysed by o-succinylbenzoate---CoA ligase: Sbal223_0176.
Step 6: 2-Succinylbenzoyl-CoA <=> 1,4-Dihydroxy-2-naphthoyl-CoA. 2-Succinylbenzoyl-CoA <=> 1,4-Dihydroxy-2-naphthoyl-CoA + H2O (R07263, EC 4.1.3.36). Catalysed by naphthoate synthase: Sbal223_4303.
Step 7: 1,4-Dihydroxy-2-naphthoyl-CoA <=> 1,4-Dihydroxy-2-naphthoate. 1,4-Dihydroxy-2-naphthoyl-CoA + H2O <=> 1,4-Dihydroxy-2-naphthoate + CoA (R07262, EC 3.1.2.28). Catalysed by 1,4-dihydroxy-2-naphthoyl-CoA hydrolase: Sbal223_3395.
Step 8: 1,4-Dihydroxy-2-naphthoate + all-trans-Polyprenyl diphosphate <=> Demethylmenaquinol. all-trans-Polyprenyl diphosphate + 1,4-Dihydroxy-2-naphthoate <=> Demethylmenaquinol + Diphosphate + CO2 (R10757, EC 2.5.1.74). Catalysed by 1,4-dihydroxy-2-naphthoate polyprenyltransferase: Sbal223_1538.
Step 9: Demethylmenaquinol <=> Menaquinol. Demethylmenaquinol + S-Adenosyl-L-methionine <=> Menaquinol + S-Adenosyl-L-homocysteine (R09736, EC 2.1.1.163). Catalysed by demethylmenaquinone methyltransferase / 2-methoxy-6-polyprenyl-1,4-benzoquinol methylase: Sbal223_0445.

[Ubiquinone biosynthesis, prokaryotes, chorismate (+ polyprenyl-PP) => ubiquinol (module M00117, complete in this genome)]
Step 1: Chorismate <=> 4-Hydroxybenzoate. 4-Hydroxybenzoate + Pyruvate <=> Chorismate (R01302, EC 4.1.3.40). Catalysed by chorismate lyase: Sbal223_0129.
Step 2: 4-Hydroxybenzoate + all-trans-Polyprenyl diphosphate <=> 4-Hydroxy-3-polyprenylbenzoate. all-trans-Polyprenyl diphosphate + 4-Hydroxybenzoate <=> 4-Hydroxy-3-polyprenylbenzoate + Diphosphate (R05000, EC 2.5.1.39). Catalysed by 4-hydroxybenzoate polyprenyltransferase: Sbal223_3817.
Step 3: 4-Hydroxy-3-polyprenylbenzoate <=> 2-Polyprenylphenol. 2-Polyprenylphenol + CO2 <=> 4-Hydroxy-3-polyprenylbenzoate (R04985, EC 4.1.1.98). Catalysed by 4-hydroxy-3-polyprenylbenzoate decarboxylase: Sbal223_3803; flavin prenyltransferase: Sbal223_3522.
Step 4: 2-Polyprenylphenol <=> 2-Polyprenyl-6-hydroxyphenol. 2-Polyprenylphenol + NADPH + H+ + Oxygen <=> 2-Polyprenyl-6-hydroxyphenol + NADP+ + H2O (R08768, EC 1.14.13.240). Catalysed by 2-polyprenylphenol 6-hydroxylase: Sbal223_3620.
Step 5: 2-Polyprenyl-6-hydroxyphenol <=> 2-Polyprenyl-6-methoxyphenol. 2-Polyprenyl-6-hydroxyphenol + S-Adenosyl-L-methionine <=> 2-Polyprenyl-6-methoxyphenol + S-Adenosyl-L-homocysteine (R08769, EC 2.1.1.222). Catalysed by 2-polyprenyl-6-hydroxyphenyl methylase / 3-demethylubiquinone-9 3-methyltransferase: Sbal223_2057.
Step 6: 2-Polyprenyl-6-methoxyphenol <=> 2-Methoxy-6-all-trans-polyprenyl-1,4-benzoquinol. 2-Polyprenyl-6-methoxyphenol + Oxygen <=> 2-Methoxy-6-all-trans-polyprenyl-1,4-benzoquinol + H2O (R12658, EC 1.14.13.-). Catalysed by 2-octaprenyl-6-methoxyphenol hydroxylase: Sbal223_3621.
Step 7: 2-Methoxy-6-all-trans-polyprenyl-1,4-benzoquinol <=> 5-Methoxy-2-methyl-3-(all-trans-polyprenyl)benzene-1,4-diol. S-Adenosyl-L-methionine + 2-Methoxy-6-all-trans-polyprenyl-1,4-benzoquinol <=> S-Adenosyl-L-homocysteine + 5-Methoxy-2-methyl-3-(all-trans-polyprenyl)benzene-1,4-diol (R09737, EC 2.1.1.201). Catalysed by demethylmenaquinone methyltransferase / 2-methoxy-6-polyprenyl-1,4-benzoquinol methylase: Sbal223_0445.
Step 8: 5-Methoxy-2-methyl-3-(all-trans-polyprenyl)benzene-1,4-diol <=> 3-Demethylubiquinol. 5-Methoxy-2-methyl-3-(all-trans-polyprenyl)benzene-1,4-diol + Reduced acceptor + Oxygen <=> 3-Demethylubiquinol + Acceptor + H2O (R12067, EC 1.14.99.60). Catalysed by 3-demethoxyubiquinol 3-hydroxylase: Sbal223_1108.
Step 9: 3-Demethylubiquinol <=> Ubiquinol. S-Adenosyl-L-methionine + 3-Demethylubiquinol <=> S-Adenosyl-L-homocysteine + Ubiquinol (R12657, EC 2.1.1.64). Catalysed by 2-polyprenyl-6-hydroxyphenyl methylase / 3-demethylubiquinone-9 3-methyltransferase: Sbal223_2057.

[Ubiquinone biosynthesis, O2-independent, prokaryotes, chorismate (+ polyprenyl-PP) => ubiquinol (module M00989, complete in this genome)]
Step 1: Chorismate <=> 4-Hydroxybenzoate. Reaction R01302 (Sbal223_0129), as in step 1 of module M00117.
Step 2: 4-Hydroxybenzoate + all-trans-Polyprenyl diphosphate <=> 4-Hydroxy-3-polyprenylbenzoate. Reaction R05000 (Sbal223_3817), as in step 2 of module M00117.
Step 3: 4-Hydroxy-3-polyprenylbenzoate <=> 2-Polyprenylphenol. Reaction R04985 (Sbal223_3803, Sbal223_3522), as in step 3 of module M00117.
Step 4: 2-Polyprenylphenol <=> 2-Polyprenyl-6-hydroxyphenol. 2-Polyprenylphenol + Prephenate + Acceptor <=> 2-Polyprenyl-6-hydroxyphenol + Phenylpyruvate + CO2 + Reduced acceptor (R13439, EC 1.97.1.15). Catalysed by 2-(all-trans-polyprenyl)phenol 6-hydroxylase (prephenate) UbiU: Sbal223_1171; 2-(all-trans-polyprenyl)phenol 6-hydroxylase (prephenate) UbiV: Sbal223_1170.
Step 5: 2-Polyprenyl-6-hydroxyphenol <=> 2-Polyprenyl-6-methoxyphenol. Reaction R08769 (Sbal223_2057), as in step 5 of module M00117.
Step 6: 2-Polyprenyl-6-methoxyphenol <=> 2-Methoxy-6-all-trans-polyprenyl-1,4-benzoquinol. 2-Polyprenyl-6-methoxyphenol + Prephenate + Acceptor <=> 2-Methoxy-6-all-trans-polyprenyl-1,4-benzoquinol + Phenylpyruvate + CO2 + Reduced acceptor (R13440, EC 1.97.1.15). Catalysed by 2-(all-trans-polyprenyl)phenol 6-hydroxylase (prephenate) UbiU: Sbal223_1171; 2-(all-trans-polyprenyl)phenol 6-hydroxylase (prephenate) UbiV: Sbal223_1170.
Step 7: 2-Methoxy-6-all-trans-polyprenyl-1,4-benzoquinol <=> 5-Methoxy-2-methyl-3-(all-trans-polyprenyl)benzene-1,4-diol. Reaction R09737 (Sbal223_0445), as in step 7 of module M00117.
Step 8: 5-Methoxy-2-methyl-3-(all-trans-polyprenyl)benzene-1,4-diol <=> 3-Demethylubiquinol. 5-Methoxy-2-methyl-3-(all-trans-polyprenyl)benzene-1,4-diol + Prephenate + Acceptor <=> 3-Demethylubiquinol + Phenylpyruvate + CO2 + Reduced acceptor (R13441, EC 1.97.1.15). Catalysed by 2-(all-trans-polyprenyl)phenol 6-hydroxylase (prephenate) UbiU: Sbal223_1171; 2-(all-trans-polyprenyl)phenol 6-hydroxylase (prephenate) UbiV: Sbal223_1170.
Step 9: 3-Demethylubiquinol <=> Ubiquinol. Reaction R12657 (Sbal223_2057), as in step 9 of module M00117.

[Shikimate pathway, phosphoenolpyruvate + erythrose-4P => chorismate (module M00022, complete in this genome)]
Step 1: Phosphoenolpyruvate + D-Erythrose 4-phosphate <=> 2-Dehydro-3-deoxy-D-arabino-heptonate 7-phosphate. Phosphoenolpyruvate + D-Erythrose 4-phosphate + H2O <=> 2-Dehydro-3-deoxy-D-arabino-heptonate 7-phosphate + Orthophosphate (R01826, EC 2.5.1.54). Catalysed by 3-deoxy-7-phosphoheptulonate synthase: Sbal223_1861, Sbal223_3099, Sbal223_3646.
Step 2: 2-Dehydro-3-deoxy-D-arabino-heptonate 7-phosphate <=> 3-Dehydroquinate. 2-Dehydro-3-deoxy-D-arabino-heptonate 7-phosphate <=> 3-Dehydroquinate + Orthophosphate (R03083, EC 4.2.3.4). Catalysed by 3-dehydroquinate synthase: Sbal223_4002.
Step 3: 3-Dehydroquinate <=> 3-Dehydroshikimate. 3-Dehydroquinate <=> 3-Dehydroshikimate + H2O (R03084, EC 4.2.1.10). Catalysed by 3-dehydroquinate dehydratase II: Sbal223_3798.
Step 4: 3-Dehydroshikimate <=> Shikimate. Shikimate + NADP+ <=> 3-Dehydroshikimate + NADPH + H+ (R02413, EC 1.1.1.25). Catalysed by shikimate dehydrogenase: Sbal223_0039.
Step 5: Shikimate <=> Shikimate 3-phosphate. ATP + Shikimate <=> ADP + Shikimate 3-phosphate (R02412, EC 2.7.1.71). Catalysed by shikimate kinase: Sbal223_4003.
Step 6: Shikimate 3-phosphate <=> 5-O-(1-Carboxyvinyl)-3-phosphoshikimate. Phosphoenolpyruvate + Shikimate 3-phosphate <=> Orthophosphate + 5-O-(1-Carboxyvinyl)-3-phosphoshikimate (R03460, EC 2.5.1.19). Catalysed by 3-phosphoshikimate 1-carboxyvinyltransferase: Sbal223_2064.
Step 7: 5-O-(1-Carboxyvinyl)-3-phosphoshikimate <=> Chorismate. 5-O-(1-Carboxyvinyl)-3-phosphoshikimate <=> Chorismate + Orthophosphate (R01714, EC 4.2.3.5). Catalysed by chorismate synthase: Sbal223_1607.

[Tryptophan biosynthesis, chorismate => tryptophan (module M00023, complete in this genome)]
Step 1: Chorismate <=> Anthranilate. Chorismate + Ammonia <=> Anthranilate + Pyruvate + H2O (R00985, EC 4.1.3.27). Catalysed by anthranilate synthase component I: Sbal223_1664; anthranilate synthase component II: Sbal223_1663. Alternatively: Chorismate + L-Glutamine <=> Anthranilate + Pyruvate + L-Glutamate (R00986, EC 4.1.3.27). Catalysed by anthranilate synthase component I: Sbal223_1664; anthranilate synthase component II: Sbal223_1663.
Step 2: Anthranilate <=> N-(5-Phospho-D-ribosyl)anthranilate. N-(5-Phospho-D-ribosyl)anthranilate + Diphosphate <=> Anthranilate + 5-Phospho-alpha-D-ribose 1-diphosphate (R01073, EC 2.4.2.18). Catalysed by anthranilate phosphoribosyltransferase: Sbal223_1662.
Step 3: N-(5-Phospho-D-ribosyl)anthranilate <=> 1-(2-Carboxyphenylamino)-1-deoxy-D-ribulose 5-phosphate (R03509, EC 5.3.1.24). Catalysed by indole-3-glycerol phosphate synthase / phosphoribosylanthranilate isomerase: Sbal223_1661.
Step 4: 1-(2-Carboxyphenylamino)-1-deoxy-D-ribulose 5-phosphate <=> Indoleglycerol phosphate. 1-(2-Carboxyphenylamino)-1-deoxy-D-ribulose 5-phosphate <=> Indoleglycerol phosphate + CO2 + H2O (R03508, EC 4.1.1.48). Catalysed by indole-3-glycerol phosphate synthase / phosphoribosylanthranilate isomerase: Sbal223_1661.
Step 5: Indoleglycerol phosphate <=> L-Tryptophan. L-Serine + Indoleglycerol phosphate <=> L-Tryptophan + D-Glyceraldehyde 3-phosphate + H2O (R02722, EC 4.2.1.20). Catalysed by tryptophan synthase alpha chain: Sbal223_1659; tryptophan synthase beta chain: Sbal223_1660.

[Glyoxylate cycle (module M00012, complete in this genome)]
Step 1: Acetyl-CoA + Oxaloacetate <=> Citrate. Citrate + CoA <=> Acetyl-CoA + H2O + Oxaloacetate (R00351, EC 2.3.3.1, 2.3.3.5). Catalysed by citrate synthase: Sbal223_1831; 2-methylcitrate synthase: Sbal223_3946.
Step 2: Citrate <=> cis-Aconitate. Citrate <=> cis-Aconitate + H2O (R01325, EC 4.2.1.3). Catalysed by aconitate hydratase 2 / 2-methylisocitrate dehydratase: Sbal223_3848.
Step 3: cis-Aconitate <=> Isocitrate. Isocitrate <=> cis-Aconitate + H2O (R01900, EC 4.2.1.3). Catalysed by aconitate hydratase 2 / 2-methylisocitrate dehydratase: Sbal223_3848.
Step 4: Isocitrate <=> Glyoxylate. Isocitrate <=> Succinate + Glyoxylate (R00479, EC 4.1.3.1). Catalysed by isocitrate/methylisocitrate lyase: Sbal223_3042.
Step 5: Acetyl-CoA + Glyoxylate <=> (S)-Malate. (S)-Malate + CoA <=> Acetyl-CoA + H2O + Glyoxylate (R00472, EC 2.3.3.9). Catalysed by malate synthase: Sbal223_3043.
Step 6: (S)-Malate <=> Oxaloacetate. (S)-Malate + NAD+ <=> Oxaloacetate + NADH + H+ (R00342, EC 1.1.1.37). Catalysed by malate dehydrogenase: Sbal223_3627.

[Threonine biosynthesis, aspartate => homoserine => threonine (module M00018, complete in this genome)]
Step 1: L-Aspartate <=> 4-Phospho-L-aspartate. ATP + L-Aspartate <=> ADP + 4-Phospho-L-aspartate (R00480, EC 2.7.2.4). Catalysed by aspartate kinase: Sbal223_1251, Sbal223_3658; bifunctional aspartokinase / homoserine dehydrogenase 1: Sbal223_3086; bifunctional aspartokinase / homoserine dehydrogenase 2: Sbal223_0565.
Step 2: 4-Phospho-L-aspartate <=> L-Aspartate 4-semialdehyde. L-Aspartate 4-semialdehyde + Orthophosphate + NADP+ <=> 4-Phospho-L-aspartate + NADPH + H+ (R02291, EC 1.2.1.11). Catalysed by aspartate-semialdehyde dehydrogenase: Sbal223_1615.
Step 3: L-Aspartate 4-semialdehyde <=> L-Homoserine. L-Homoserine + NAD+ <=> L-Aspartate 4-semialdehyde + NADH + H+ (R01773, EC 1.1.1.3). Catalysed by bifunctional aspartokinase / homoserine dehydrogenase 1: Sbal223_3086; bifunctional aspartokinase / homoserine dehydrogenase 2: Sbal223_0565. Alternatively: L-Homoserine + NADP+ <=> L-Aspartate 4-semialdehyde + NADPH + H+ (R01775, EC 1.1.1.3). Catalysed by bifunctional aspartokinase / homoserine dehydrogenase 1: Sbal223_3086; bifunctional aspartokinase / homoserine dehydrogenase 2: Sbal223_0565.
Step 4: L-Homoserine <=> O-Phospho-L-homoserine. ATP + L-Homoserine <=> ADP + O-Phospho-L-homoserine (R01771, EC 2.7.1.39). Catalysed by homoserine kinase: Sbal223_3085.
Step 5: O-Phospho-L-homoserine <=> L-Threonine. O-Phospho-L-homoserine + H2O <=> L-Threonine + Orthophosphate (R01466, EC 4.2.3.1). Catalysed by threonine synthase: Sbal223_3084.

[Leucine biosynthesis, 2-oxoisovalerate => 2-oxoisocaproate (module M00432, complete in this genome)]
Step 1: 3-Methyl-2-oxobutanoic acid + Acetyl-CoA <=> alpha-Isopropylmalate. alpha-Isopropylmalate + CoA <=> Acetyl-CoA + 3-Methyl-2-oxobutanoic acid + H2O (R01213, EC 2.3.3.13). Catalysed by 2-isopropylmalate synthase: Sbal223_0411.
Step 2: alpha-Isopropylmalate <=> (2R,3S)-3-Isopropylmalate. alpha-Isopropylmalate <=> 2-Isopropylmaleate + H2O (R03968, EC 4.2.1.33). Catalysed by 3-isopropylmalate/(R)-2-methylmalate dehydratase large subunit: Sbal223_0413; 3-isopropylmalate/(R)-2-methylmalate dehydratase small subunit: Sbal223_0414. Then: (2R,3S)-3-Isopropylmalate <=> 2-Isopropylmaleate + H2O (R04001, EC 4.2.1.33). Catalysed by 3-isopropylmalate/(R)-2-methylmalate dehydratase large subunit: Sbal223_0413; 3-isopropylmalate/(R)-2-methylmalate dehydratase small subunit: Sbal223_0414.
Step 3: (2R,3S)-3-Isopropylmalate => 4-Methyl-2-oxopentanoate. (2R,3S)-3-Isopropylmalate + NAD+ <=> (2S)-2-Isopropyl-3-oxosuccinate + NADH + H+ (R04426, EC 1.1.1.85). Catalysed by 3-isopropylmalate dehydrogenase: Sbal223_0412. Then: 4-Methyl-2-oxopentanoate + CO2 <=> (2S)-2-Isopropyl-3-oxosuccinate (R01652). Non-enzymatic.

[dTDP-L-Rha biosynthesis, Glc-1P => dTDP-L-Rha (module M00793, complete in this genome)]
Step 1: D-Glucose 1-phosphate <=> dTDP-glucose. dTTP + D-Glucose 1-phosphate <=> Diphosphate + dTDP-glucose (R02328, EC 2.7.7.24). Catalysed by glucose-1-phosphate thymidylyltransferase: Sbal223_1473.
Step 2: dTDP-glucose <=> dTDP-4-oxo-6-deoxy-D-glucose. dTDP-glucose <=> dTDP-4-oxo-6-deoxy-D-glucose + H2O (R06513, EC 4.2.1.46). Catalysed by dTDP-glucose 4,6-dehydratase: Sbal223_1472.
Step 3: dTDP-4-oxo-6-deoxy-D-glucose <=> dTDP-4-dehydro-beta-L-rhamnose (R06514, EC 5.1.3.13). Catalysed by dTDP-4-dehydrorhamnose 3,5-epimerase: Sbal223_1494.
Step 4: dTDP-4-dehydro-beta-L-rhamnose <=> dTDP-L-rhamnose. dTDP-L-rhamnose + NADP+ <=> dTDP-4-dehydro-beta-L-rhamnose + NADPH + H+ (R02777, EC 1.1.1.133). Catalysed by dTDP-4-dehydrorhamnose reductase: Sbal223_2879.

[Phenylalanine biosynthesis, chorismate => phenylpyruvate => phenylalanine (module M00024, complete in this genome)]
Step 1: Chorismate <=> Prephenate (R01715, EC 5.4.99.5). Catalysed by chorismate mutase / prephenate dehydratase: Sbal223_3093; chorismate mutase / prephenate dehydrogenase: Sbal223_3098.
Step 2: Prephenate <=> Phenylpyruvate. Prephenate <=> Phenylpyruvate + H2O + CO2 (R01373, EC 4.2.1.51). Catalysed by chorismate mutase / prephenate dehydratase: Sbal223_3093.
Step 3: Phenylpyruvate <=> L-Phenylalanine. L-Phenylalanine + 2-Oxoglutarate <=> Phenylpyruvate + L-Glutamate (R00694, EC 2.6.1.1, 2.6.1.57, 2.6.1.9). Catalysed by aspartate aminotransferase: Sbal223_2063; histidinol-phosphate aminotransferase: Sbal223_1931; aromatic-amino-acid transaminase: Sbal223_2228.
